Glyoxylate and dicarboxylate metabolism in Pseudomonas putida KT2440
Subsystem of prepared_model (Unsaif/metabolic_modelling_advancements), a genome-scale metabolic model of Pseudomonas putida KT2440. It holds 4 reactions and 5 genes.
The model file names no subsystems; reactions are grouped by the subsystem or pathway that their identifiers have in BiGG, VMH, KEGG or MetaCyc, so a group may be only a fragment of its pathway.

1. Glycolate oxidase, EC 1.1.3.15
   Glycolate + O2 => Glyoxylate + Hydrogen peroxide  (cytosol)
   Genes: glcD [PP_3745] and glcE [PP_3746] and glcF [PP_3747]
   Rhea 25314, 25313; KEGG R00475; MetaNetX MNXR100338

2. Glyoxylate dehydrogenase, EC 1.2.3.5
   Glyoxylate + H2O + O2 => Hydrogen peroxide + H+ + Oxalate  (cytosol)
   Rhea 14839, 14838; KEGG R00466; MetaNetX MNXR100305

3. Glycine oxidase, EC 1.4.3.19, 1.4.3.3
   Glycine + H2O + O2 => Glyoxylate + Hydrogen peroxide + Ammonium  (cytosol)
   Genes: thiO [PP_0612]
   Rhea 11533, 11532; KEGG R00366; MetaNetX MNXR100352

4. (3R)-3-Hydroxybutanoyl-CoA hydro-lyase, EC 4.2.1.55
   (R)-3-Hydroxybutyryl-CoA <=> Crotonoyl-CoA + H2O  (cytosol)
   Genes: PP_4817
   MetaNetX MNXR94890